tRNA charging in Pseudomonas aeruginosa PAO1
Subsystem of Integrated_model_2008_MOPS_acetate_lb1000_GPR_C0605_bio080 (medeirosfilho1/Integration-paeruginosa), a genome-scale metabolic model of Pseudomonas aeruginosa PAO1. It holds 20 reactions.
The model file names no subsystems; reactions are grouped by the subsystem or pathway that their identifiers have in BiGG, VMH, KEGG or MetaCyc, so a group may be only a fragment of its pathway.

reaction | equation | compartment | EC | gene rule | PMID
Arginyl-tRNA synthetase | L-Arginine + ATP C10H12N5O13P3 + TRNA(Arg) -> AMP C10H12N5O7P + L-Arginyl-tRNA(Arg) + Diphosphate | cytosol | 6.1.1.19 | - | -
Aspartyl-tRNA synthetase | L-Aspartate + ATP C10H12N5O13P3 + TRNA(Asp) -> AMP C10H12N5O7P + L-Aspartyl-tRNA(Asp) + Diphosphate | cytosol | 6.1.1.12, 6.1.1.23 | - | -
Cysteinyl-tRNA synthetase | ATP C10H12N5O13P3 + L-Cysteine + TRNA(Cys) -> AMP C10H12N5O7P + L-Cysteinyl-tRNA(Cys) + Diphosphate | cytosol | 6.1.1.15, 6.1.1.16 | - | -
Glycyl-tRNA synthetase | ATP C10H12N5O13P3 + Glycine + TRNA(Gly) -> AMP C10H12N5O7P + Glycyl-tRNA(Gly) + Diphosphate | cytosol | 6.1.1.14 | - | -
Histidyl-tRNA synthetase | ATP C10H12N5O13P3 + L-Histidine + TRNA(His) -> AMP C10H12N5O7P + L-Histidyl-tRNA(His) + Diphosphate | cytosol | 6.1.1.21 | - | -
Histidyl-tRNA synthetase | ATP C10H12N5O13P3 + L-Histidine + TRNA(His) -> AMP C10H12N5O7P + L-Histidyl-tRNA(His) + Diphosphate | cytosol | 6.1.1.21 | - | -
Isoleucyl-tRNA synthetase | ATP C10H12N5O13P3 + L-Isoleucine + TRNA(Ile) -> AMP C10H12N5O7P + L-Isoleucyl-tRNA(Ile) + Diphosphate | cytosol | 6.1.1.5 | - | -
Leucyl-tRNA synthetase | ATP C10H12N5O13P3 + L-Leucine + TRNA(Leu) -> AMP C10H12N5O7P + L-Leucyl-tRNA(Leu) + Diphosphate | cytosol | 6.1.1.4 | - | -
Lysyl-tRNA synthetase | ATP C10H12N5O13P3 + L-Lysine + TRNA(Lys) -> AMP C10H12N5O7P + L-Lysine-tRNA (Lys) + Diphosphate | cytosol | 6.1.1.6 | - | -
Methionyl-tRNA synthetase | ATP C10H12N5O13P3 + L-Methionine + TRNA(Met) -> AMP C10H12N5O7P + L-Methionyl-tRNA (Met) + Diphosphate | cytosol | 6.1.1.10 | - | -
Phenylalanyl-tRNA synthetase | ATP C10H12N5O13P3 + L-Phenylalanine + TRNA(Phe) -> AMP C10H12N5O7P + L-Phenylalanyl-tRNA(Phe) + Diphosphate | cytosol | 6.1.1.20 | - | -
Prolyl-tRNA synthetase | ATP C10H12N5O13P3 + L-Proline + TRNA(Pro) -> AMP C10H12N5O7P + Diphosphate + L-Prolyl-tRNA(Pro) | cytosol | 6.1.1.15 | - | -
Seryl-tRNA synthetase | ATP C10H12N5O13P3 + L-Serine + TRNA(Ser) -> AMP C10H12N5O7P + Diphosphate + L-Seryl-tRNA(Ser) | cytosol | 6.1.1.11 | - | -
Threonyl-tRNA synthetase | ATP C10H12N5O13P3 + L-Threonine + TRNA(Thr) -> AMP C10H12N5O7P + Diphosphate + L-Threonyl-tRNA(Thr) | cytosol | 6.1.1.3 | - | -
Tryptophanyl-tRNA synthetase | ATP C10H12N5O13P3 + TRNA(Trp) + L-Tryptophan -> AMP C10H12N5O7P + Diphosphate + L-Tryptophanyl-tRNA(Trp) | cytosol | 6.1.1.2 | - | -
Tyrosyl-tRNA synthetase | ATP C10H12N5O13P3 + TRNA(Tyr) + L-Tyrosine -> AMP C10H12N5O7P + Diphosphate + L-Tyrosyl-tRNA(Tyr) | cytosol | 6.1.1.1 | - | -
Tyrosyl-tRNA synthetase | ATP C10H12N5O13P3 + TRNA(Tyr) + L-Tyrosine -> AMP C10H12N5O7P + Diphosphate + L-Tyrosyl-tRNA(Tyr) | cytosol | 6.1.1.1 | - | -
Valyl-tRNA synthetase | ATP C10H12N5O13P3 + TRNA(Val) + L-Valine -> AMP C10H12N5O7P + Diphosphate + L-Valyl-tRNA(Val) | cytosol | 6.1.1.9 | - | -
Alanyl-tRNA synthetase | L-Alanine + ATP C10H12N5O13P3 + TRNA(Ala) -> L-Alanyl-tRNA(Ala) + AMP C10H12N5O7P + Diphosphate | cytosol | 6.1.1.7 | - | -
Alanyl-tRNA synthetase | L-Alanyl-tRNA(Ala) + AMP C10H12N5O7P + Diphosphate -> L-Alanine + ATP C10H12N5O13P3 + TRNA(Ala) | cytosol | 6.1.1.7 | - | -